ecModel_batch (SysBioChalmers/EnzymeConstrained_humanModels): Exchange/demand reactions (part 1 of 2)
Organism: Homo sapiens
1478 reactions and 11 genes.

1. Serpin Peptidase Inhibitor, Clade A (Alpha-1 Antiproteinase, Antitrypsin), Member 1 Protein Assembly
   26 alanine + 7 arginine + 19 asparagine + 24 aspartate + 1672 ATP + 3 cysteine + 32 glutamate + 18 glutamine + 24 glycine + 1672 H2O + 13 histidine + 20 isoleucine + 51 leucine + 34 lysine + 10 methionine + 27 phenylalanine + 19 proline + 25 serine + 30 threonine + 3 tryptophan + 6 tyrosine + 27 valine -> 1254 ADP + 418 AMP + antitrypsin + 1254 Pi + 418 PPi  (cytosol)
   Genes: SERPINA1

2. NADH Dehydrogenase (Ubiquinone) 1, AlphaBeta Subcomplex, 1 Protein Assembly
   11 alanine + 9 arginine + asparagine + 8 aspartate + 496 ATP + 2 cysteine + 5 glutamate + 7 glutamine + 6 glycine + 496 H2O + histidine + 4 isoleucine + 20 leucine + 4 lysine + 5 methionine + 3 phenylalanine + 9 proline + 8 serine + 6 threonine + 4 tyrosine + 11 valine -> 372 ADP + 124 AMP + apo-[ACP] + 372 Pi + 124 PPi  (cytosol)
   Genes: NDUFAB1

3. Acp Protein Assembly
   3 alanine + arginine + asparagine + 13 aspartate + 348 ATP + cysteine + 9 glutamate + 3 glutamine + 3 glycine + 348 H2O + histidine + 8 isoleucine + 10 leucine + 7 lysine + 5 methionine + 3 phenylalanine + 5 proline + 3 serine + threonine + 4 tyrosine + 6 valine -> 261 ADP + 87 AMP + mitoApo-[ACP] + 261 Pi + 87 PPi  (mitochondria)
   Genes: NDUFAB1

4. Apo-Cib Protein Assembly
   5 alanine + 4 arginine + asparagine + 4 aspartate + 332 ATP + 8 glutamate + 3 glutamine + 3 glycine + 332 H2O + 4 isoleucine + 12 leucine + 9 lysine + 2 methionine + 4 phenylalanine + 4 proline + 9 serine + 3 threonine + tryptophan + 7 valine -> 249 ADP + 83 AMP + apoC1 + 249 Pi + 83 PPi  (cytosol)
   Genes: APOC1

5. Apo-E Protein Assembly, EC 4.1.3.6
   39 alanine + 34 arginine + asparagine + 11 aspartate + 1268 ATP + 2 cysteine + 40 glutamate + 32 glutamine + 18 glycine + 1268 H2O + 2 histidine + 2 isoleucine + 41 leucine + 13 lysine + 8 methionine + 4 phenylalanine + 8 proline + 14 serine + 12 threonine + 8 tryptophan + 4 tyrosine + 24 valine -> 951 ADP + 317 AMP + apoE + 951 Pi + 317 PPi  (cytosol)
   Genes: APOE

6. Adf Protein Assembly, EC 3.1.1.13
   8 alanine + 3 asparagine + 7 aspartate + 420 ATP + 5 cysteine + 10 glutamate + 5 glutamine + 5 glycine + 420 H2O + histidine + 4 isoleucine + 6 leucine + 12 lysine + 3 methionine + 9 phenylalanine + 3 proline + 7 serine + 4 threonine + tryptophan + tyrosine + 11 valine -> 315 ADP + 105 AMP + 315 Pi + 105 PPi + thioredoxin  (cytosol)
   Genes: TXN

7. Mtrx Protein Assembly, EC 3.1.1.13
   11 alanine + 9 arginine + 4 asparagine + 12 aspartate + 664 ATP + 3 cysteine + 6 glutamate + 10 glutamine + 10 glycine + 664 H2O + 3 histidine + 9 isoleucine + 15 leucine + 11 lysine + 4 methionine + 6 phenylalanine + 12 proline + 8 serine + 12 threonine + 2 tryptophan + 2 tyrosine + 17 valine -> 498 ADP + 166 AMP + 498 Pi + 166 PPi + thioredoxin  (cytosol)
   Genes: TXN2

8. Albumin Protein Assembly
   63 alanine + 27 arginine + 17 asparagine + 36 aspartate + 2436 ATP + 35 cysteine + 62 glutamate + 20 glutamine + 13 glycine + 2436 H2O + 16 histidine + 9 isoleucine + 64 leucine + 60 lysine + 7 methionine + 35 phenylalanine + 24 proline + 28 serine + 29 threonine + 2 tryptophan + 19 tyrosine + 43 valine -> 1827 ADP + 609 AMP + 1827 Pi + 609 PPi + albumin  (cytosol)
   Genes: ALB

9. Glycogenin Protein Assembly (arm)
   22 alanine + 12 arginine + 12 asparagine + 26 aspartate + 1400 ATP + 6 cysteine + 15 glutamate + 14 glutamine + 18 glycine + 1400 H2O + 9 histidine + 12 isoleucine + 39 leucine + 18 lysine + 8 methionine + 20 phenylalanine + 15 proline + 31 serine + 25 threonine + 7 tryptophan + 13 tyrosine + 28 valine -> pmet_r1402  (cytosol)
   Genes: GYG2 or GYG1

10. Glycogenin Protein Assembly (No1)
   0.015179 prot_O15488 [extracellular] + pmet_r1402 [cytosol] -> 1050 ADP [cytosol] + 350 AMP [cytosol] + glycogenin [cytosol] + 1050 Pi [cytosol] + 350 PPi [cytosol]
   Genes: GYG2

11. Glycogenin Protein Assembly (No2)
   0.015179 prot_P46976 [extracellular] + pmet_r1402 [cytosol] -> 1050 ADP [cytosol] + 350 AMP [cytosol] + glycogenin [cytosol] + 1050 Pi [cytosol] + 350 PPi [cytosol]
   Genes: GYG1

12. Alkaline Ceramidase 1 (Acer1) Or Alkaline Ceramidase 3 (Acer3) (No1)
   H2O [endoplasmic reticulum] + dihydroceramide pool [endoplasmic reticulum] + 1.6614e-07 prot_Q9NUN7 [extracellular] -> sphinganine [endoplasmic reticulum] + R Total [endoplasmic reticulum]
   Genes: ACER3

13. Alkaline Ceramidase 2 (Acer2) Or Alkaline Ceramidase 3 (Acer3) (arm)
   ceramide pool + H2O -> pmet_ACER21g  (Golgi apparatus)
   Genes: ACER3 or ACER2

14. Alkaline Ceramidase 2 (Acer2) Or Alkaline Ceramidase 3 (Acer3) (No1)
   1.6614e-07 prot_Q9NUN7 [extracellular] + pmet_ACER21g [Golgi apparatus] -> sphingosine [Golgi apparatus] + R Total [Golgi apparatus]
   Genes: ACER3

15. Alkaline Ceramidase 2 (Acer2) Or Alkaline Ceramidase 3 (Acer3) (No2)
   3.0466e-05 prot_Q5QJU3 [extracellular] + pmet_ACER21g [Golgi apparatus] -> sphingosine [Golgi apparatus] + R Total [Golgi apparatus]
   Genes: ACER2

Boundary reactions, extracellular, leaves the system: benzo[a]pyrene; naphthalene; trichloroethene; bromobenzene; 7,12-dimethylbenz[a]anthracene; 4-(n-nitrosomethylamino)-1-(3-pyridyl)-1-butanone; 1-nitronaphthalene; 1,1-dichloroethylene; 1,2-dibromoethane; chylomicron; propanoate; butyrate; valeric acid; hexanoic acid; heptylic acid; octanoic acid; nonanoic acid; decanoic acid; undecylic acid; NEFA blood pool in; glucose; linoleate; linolenate; histidine; isoleucine; leucine; lysine; methionine; phenylalanine; threonine; tryptophan; valine; H2O; O2; VLDL; chylomicron remnant; VLDL remnant; LDL remnant; CO2; alanine; asparagine; glutamine; tyrosine; cysteine; arginine; glycine; proline; serine; aspartate; glutamate; Pi; NH3; sulfate; urate; Fe2+; Na+; HCO3-; H+; zinc; K+; Ca2+; choline; ethanolamine; glycerol; acetate; ornithine; 4-aminobutyrate; dopamine; noradrenaline; 5-hydroxy-L-tryptophan; adrenaline; Fe3+; D-aspartate; D-alanine; ethanol; 5-formyl-THF; PNP; 1-methylnicotinamide; thiamin-P; thiamin-PPP; heme; biotin; biocytin; heparan sulfate proteoglycan; keratan sulfate I; keratan sulfate I, degradation product 1; keratan sulfate II (core 2-linked); keratan sulfate II (core 4-linked); chondroitin sulfate A (GalNAc4S-GlcA) proteoglycan; chondroitin sulfate B - dermatan sulfate (IdoA2S-GalNAc4S) proteoglycan; chondroitin sulfate C (GalNAc6S-GlcA) proteoglycan; chondroitin sulfate D (GlcNAc6S-GlcA2S) proteoglycan; chondroitin sulfate E (GalNAc4,6diS-GlcA) proteoglycan; hyaluronate; hyaluronan biosynthesis, precursor 1; de-Fuc form of PA6; PA6; n2m2nmasn; estradiol-17beta 3-glucuronide; acetoacetate; pyruvate; (R)-3-hydroxybutanoate; L-lactate; D-lactate; mannose; fructose; galactose; ADP-ribose; riboflavin; pantothenate; folate; chloride; alpha-tocopherol; alpha-tocotrienol; gamma-tocopherol; gamma-tocotrienol; ITP; dITP; ascorbate; thiamin; hydrogen-cyanide; homoserine; oxalate; chitin-component; lipoic acid; glucosamine; selenate; 2-acetyl-1-alkyl-sn-glycero-3-phosphocholine; citrulline; D-xylose; glycophosphatidylinositol-(GPI)-anchored-protein-precursor; 10-formyl-THF; 10-formyl-THF-glu(5); 10-formyl-THF-glu(6); 10-formyl-THF-glu(7); 2-hydroxybutyrate; 3,4-dihydroxyphenylethyleneglycol; L-dopa; cGMP; 5alpha-dihydrotestosterone-glucuronide; pentaglutamyl-folate(DHF); 5-methyl-THF; pentaglutamyl-folate(THF); hexaglutamyl-folate(DHF); hexaglutamyl-folate(THF); heptaglutamyl-folate(DHF); heptaglutamyl-folate(THF); acetone; acetylcholine; adenine.

Boundary reactions, extracellular, leaves the system: adenosine; ADP; ADP-ribose-2-phosphate; etiocholan-3alpha-ol-17-one 3-glucuronide; 1-alkyl-2-lysoglycerol-3-phosphocholine; AKG; beta-alanine; AMP; androsterone-glucuronide; 20alpha-hydroxy-4-pregnen-3-one; aquacob(III)alamin; L-arabinose; bilirubin-bisglucuronoside; bilirubin-monoglucuronoside; cAMP; cys-gly; cholate; glycocholate; taurocholate; glycochenodeoxycholate; taurochenodeoxycholate; cholesterol; citrate; CMP; creatine; cytosine; L-carnitine; cytidine; deoxycytidine; deoxyadenosine; deoxyguanosine; dehydroascorbic acid; dihydrofolate; digalactosylceramidesulfate; deoxyinosine; deoxyuridine; aflatoxin B1-exo-8,9-epoxide; 16-glucuronide-estriol; estrone-glucuronide; estrone 3-sulfate; formate; 6-deoxy-L-galactose; (5-L-glutamyl)-L-amino acid; GDP; GMP; GQ1b; guanosine; GSSG; GSH; GTP; guanine; H2O2; hypoxanthine; IDP; IMP; inositol; inosine; cystine; leukotriene C4; LTD4; maltose; maltotriose; methanol; NAD+; NADP+; nicotinamide; O2-; hydroxide; progesterone; D-proline; prostaglandin E1; prostaglandin E2; prostaglandin F2alpha; pyridoxamine; retinoate; sphingosine-1-phosphate; serotonin; sucrose; taurine; THF; thymine; thymidine; thyroxine; trehalose; triiodothyronine; testosterone glucuronide; UDP; UMP; uracil; urea; uridine; UTP; vitamin D2; 16-hydroxyhexadecanoic acid; galactosylglycerol; maltodecaose; XTP; etiocholanolone; ADP-glucose; ADP-mannose; D-ribulose; hyodeoxycholate; 4-nitrophenyl-phosphate; 5-L-gamma-glutamyl; D-glucitol; coproporphyrin III; spermine; adrenic acid; eicosanoate; arachidonate; ATP; DPA; DHA; 1,2-diacylglycerol-LD-TAG pool; (4Z,7Z,10Z,13Z,16Z)-DPA; dihomo-gamma-linolenate; omega-3-arachidonic acid; elaidate; glycogenin G4G7; Glycogen, Structure 4 (Glycogenin-1,6-{2[1,4-Glc], [1,4-Glc]}); palmitate; palmitolate; cerotic acid; histamine; margaric acid; lignocerate; (6Z,9Z)-octadecadienoic acid; gamma-linolenate; 2-lysolecithin pool; 1-acylglycerol-3P-LD-TG1 pool; nervonic acid; stearate; oleate; PC-LD pool; PE-LD pool; PG-CL pool; Phytanate; PS-LD pool; pentadecylic acid; R Total; R Total 2 Position; R Total 3 Position; stearidonic acid; TAG-VLDL pool; (6Z,9Z,12Z,15Z,18Z,21Z)-THA; (9Z,12Z,15Z,18Z,21Z)-TPA; (6Z,9Z,12Z,15Z,18Z)-TPA; (9Z,12Z,15Z,18Z)-TTA; EPA; myristic acid.

Boundary reactions, extracellular, leaves the system: cis-vaccenic acid; cholesterol-ester pool; cholest-5-ene-3beta,7alpha,24(S)-triol; cholest-5-ene-3beta,7alpha,27-triol; CTP; dGMP; dGTP; glycerone; DHAP; dTMP; dTTP; FAD; glucose-1-phosphate; gamma-glutamyl-beta-cyanoalanine; uroporphyrinogen I; coproporphyrinogen I; gamma-glutamyl-3-aminopropiononitrile; GM2; GM1; PRPP; UDP-glucose; CDP; dTDP; L-3-cyanoalanine; antichymotrypsin; antitrypsin; apoA1; haptoglobin; chitobiose; Chenodeoxycholate; tauroursodeoxycholate; glycoursodeoxycholate; sulfochenodeoxycholate; glutathionyl-leukotriene C4; S-glutathionyl-2-4-dinitrobenzene; S-glutathionyl-ethacrynic acid; lithocholate; ursodeoxycholate; sulfotaurolithocholate; reverse triiodthyronine; malonyl-CoA; eicosanoyl-CoA; CoA; 3-oxodocosanoyl-CoA; maltononaose; 2,3-cyclic-UMP; 3-UMP; ceramide pool; alloxan; hepoxilin A3; cis-erucic acid; behenic acid; trans-4-hydroxy-L-proline; 3alpha,12alpha-dihydroxy-5beta-cholanate; taurodeoxycholate; FMN; SAH; kynurenine; quinolinate; 3-hydroxy-L-kynurenine; O-acetylcarnitine; O-propanoylcarnitine; (6Z,9Z)-octadecadienoylcarnitine; octadecenoylcarnitine(5); stearoylcarnitine; L-palmitoylcarnitine; palmitoleoyl-carnitine; 12(S)-HPETE; SAM; O-Arachidonoyl Ethanolamine; 13(S)-HPODE; 5beta-cholestane-3alpha,7alpha,12alpha,24s,25-pentol; 15(S)-HETrE; C12:0-Ethanolamide, Didecanoyl Ethanolamide; Dihomo-Gamma-Linolenoyl Ethanolamide; Docosahexaenoyl Ethanolamide; Docosatetraenoyl Ethanolamide (22:4, Delta 7, 10, 13, 16); Heptadecanoyl Thanolamide (C17:0); Hexadecenoyl Ethanolamide, C16:1-Ethanolamide (Delta 9); homogentisate; Linoleoyl Ethanolamide; (R)-mevalonate; Oleoyl Ethanolamide; 2-Linoleoylglycerophosphocholine; 2-Oleoylglycerophosphocholine; 2-Stearoylglycerophosphocholine; 1-Arachidonoyl-Glycero-3-Phosphocholine; 1-Docosahexaenoylglycerophosphocholine; 1-Eicosadienoylglycerophosphocholine (Delta 11,14); 1-Eicosatrienoylglycerophosphocholine (Delta 11, 14, 17); 1-Heptadecanoylglycerophosphocholine; 1-Linoleoylglycerophosphocholine (Delta 9,12); 1-Myristoylglycerophosphocholine; 1-Pentadecanoylglycerophosphocholine, Sn1-Lpc (15:0); 1-Octadeca-Trienoylglycerophosphocholine, Sn1-Lpc (18:3, Delta 9, 12, 15); 1-Octadeca-Trienoylglycerophosphocholine, Sn1-Lpc (18:3, Delta 6, 9, 12); 1-Nonadecanoylglycerophosphocholine, Sn1-Lpc (19:0); 1-Eicosenoylglycerophosphocholine (Delta 11) ,Sn1-Lpc (20:1); 1-Dihomo-Linolenoylglycerophosphocholine (20:3, Delta 8, 11, 14), Lysopc A C20:3; 1-Eicosatetraenoylglycerophosphocholine (Delta 8, 11, 14, 17), Sn1-Lpc (20:4); 1-Eicosapentenoylglycerophosphocholine (Delta 5, 8, 11, 14, 17), Sn1-Lpc (20:5); 1-Docosatetraenoylglycerophosphocholine (Delta 7, 10, 13, 16), Sn1-Lpc (22:4); 1-Docosapentenoylglycerophosphocholine (Delta 7, 10, 13, 16, 19), Sn1-Lpc (22:5)-W3; 1-Docosapentenoylglycerophosphocholine (Delta 4, 7, 10, 13, 16), Sn1-Lpc (22:5)-W6; 1-Docosahexenoylglycerophosphocholine (Delta 4, 7, 10, 13, 16, 19), Sn1-Lpc (22:6); 1-Lignocericylglycerophosphocholine (24:0), Lysopc A C24; 1-Oleoylglycerophosphocholine (Delta 9); 1-Palmitoylglycerophosphocholine; 1-Palmitoleoylglycerophosphocholine (Delta 9); 1-Stearoylglycerophosphocholine; L-hydroxylysine; 1-Didecanoylglycerophosphoethanolamine (C12:0 Pe); 1-Tridecanoylglycerophosphoethanolamine (C13:0 Pe); 1-Myristoylglycerophosphoethanolamine (C14:0 Pe); 1-Pentadecanoylglycerophosphoethanolamine (C15:0 Pe); 1-Hexadecenoylglycerophosphoethanolamine (C16:1 Pe, Delta 9); 1-Heptadecanoylglycerophosphoethanolamine (C17:0 Pe); 1-Eicosatrienoylglycerophosphoethanolamine (Delta 11, 14, 17), Lpe (20:3); 1-Docosatetraenoyglycerophosphoethanolamine (22:4, Delta 7, 10, 13, 16); 1-Docosahexenoylglyceroethanolamine (Delta 4, 7, 10, 13, 16, 19), Lpe (22:6); 2-Linoleoylglycerophosphoethanolamine; 1-Arachidonoyl-Sn-Glycero-3-Phosphoethanolamine; 1-Dihomo-Linolenoylglycerophosphoethanolamine (20:3, Delta 8, 11, 14); 1-Linoleoylglycerophosphoethanolamine (Delta 9,12); Pentadecanoyl Thanolamide (C15:0); 1-Oleoylglycerophosphoethanolamine (Delta 9); 1-Palmitoylglycerophosphoethanolamine; 1-Stearoylglycerophosphoethanolamine; Palmitoylethanolamide; Sm (D18:0/24:1), Sphingomyelin; Sm (D18:1/14:0), Sphingomyelin; Sm (D18:1/15:0), Sphingomyelin; Sm (D18:1/16:0), Sphingomyelin; Sm (D18:1/16:1), Sphingomyelin; Sm (D18:1/17:0), Sphingomyelin; Sm (D18:1/18:0), Sphingomyelin; Sm (D18:1/18:1), Sphingomyelin; Sm (D18:1/20:0), Sphingomyelin; Sm (D18:1/20:1), Sphingomyelin; Sm (D18:1/21:0), Sphingomyelin; Sm (D18:1/22:0), Sphingomyelin; Sm (D18:1/22:1), Sphingomyelin; Sm (D18:1/23:0), Sphingomyelin; Sm (D18:0/24:0), Sphingomyelin; Sm (D18:0/25:0), Sphingomyelin; Stearoyl Ethanolamide; C14:0-Ethanolamide, Tetradecanoyl Ethanolamide; Tridecanoyl Thanolamide (C13:0); urocanate; 1-Vaccenoyl-Cholesterol, Cholesterol-Ester (18:1, Delta 11).

Boundary reactions, extracellular, leaves the system: 1-Linoleoyl-Cholesterol, Cholesterol-Ester (18:2, Delta 9, 12); 1-Gamma-Linolenoyl-Cholesterol, Cholesterol-Ester (18:3, Delta 6, 9, 12); Cholesteryl Arachidonate, Cholesterol-Ester (20:4, Delta 5,8,11,14); 1-Timnodnoyl-Cholesterol, Cholesterol-Ester (20:5, Delta 5,8,11,14,17); Cholesteryl Docosahexanoate, Cholesterol-Ester (22:6, Delta 4,7,10,13,16,19); cis-gondoic acid; lauric acid; (9E)-tetradecenoic acid; hippurate; P-Cresol; SM pool; N-acetylgalactosamine; N-acetylneuraminate; phosphatidate-LD-TAG pool; 3alpha,7alpha-dihydroxy-5beta-cholestanate; 3alpha,7alpha,12alpha-trihydroxy-5beta-cholestanate; 5beta-cholestane-3alpha,7alpha,26-triol; 7alpha-hydroxycholest-4-en-3-one; 7alpha,12alpha-dihydroxycholest-4-en-3-one; 7-Ketolithocholate; 2-oxobutyrate; PPi; NH4+; putrescine; spermidine; phenylpyruvate; tyramine; 2-hydroxyphenylacetate; 4-androstene-3,17-dione; 16alpha-hydroxydehydroepiandrosterone; 5alpha-androstane-3,17-dione; 5alpha-androstane-3alpha,17beta-diol; 2-hydroxyestradiol-17beta; 2-methoxyestrone; 2-methoxyestradiol-17beta; 21-hydroxyallopregnanolone; 11-deoxycortisol; 11-deoxycorticosterone; pregnenolone; allopregnanolone; 17alpha-hydroxyprogesterone; 17alpha-hydroxypregnenolone; 5alpha-pregnane-3,20-dione; pregnenolone sulfate; 17alpha-hydroxypregnenolone sulfate; (18R)-HEPE; 5(S)-HEPE; 5,15-DiHETE; 15-deoxy-prostaglandin J2; 11-dehydro-thromboxane B2; N8-acetylspermidine; tryptamine; N-methylsalsolinol; N-methylhistamine; 1,3-diaminopropane; sphingosine; hexadecenoylcarnitine(9); 5-hydroxytryptophol; 5,10-methylene-THF; protoporphyrin; quinonoid dihydrobiopterin; selenomethionine; N1-acetylspermidine; calcitriol; cocaine; Dopamine-4-O-Glucuronide; Dopamine-3-O-Glucuronide; 5-S-glutathionyl-dopamine; GD3; glucosylceramide pool; GM3; GD2; GD1a; 12-Dehydrocholic acid; 12-Oxodeoxycholic acid; 12oxo-3alpha,7alpha-Dihydroxy-5beta-cholan-24-oic acid; 3-Dehydrochenodeoxychollyc acid; 7oxo-3alpha-hydroxy-5beta-cholan-24-oic acid; 3-Dehydrocholic acid; 3oxo-7alpha,12alpha-Dihydroxy-5beta-cholan-24-oic acid; 3-dehydro-Deoxycholate; 3-dehydro-Lithocholate; 7-Dehydrochenodeoxycholic acid; 7oxo-3alpha-hydroxy-5beta-cholan-24-oic acid; 7-Dehydrocholic acid; 7-Oxodeoxycholic acid; 7oxo-3alpha,12alpha-Dihydroxy-5beta-cholan-24-oic acid; Cholic acid-24glucuronide, CA-24G; Cholic acid 3-sulfate; Chenodeoxycholic acid-24glucuronide, CDCA-24G; Chenodeoxycholic acid-3glucuronide, CDCA-3G; Coprostanol; Deoxycholic acid-24glucuronide, CDA-24G; Deoxycholic acid-3glucuronide, CDA-3G; Deoxycholic acid 3-sulfate; Glycocholic acid 3-sulfate; Glycochenodeoxycholic acid 3-sulfate; Glycodeoxycholic acid 3-sulfate; Glycoursodeoxycholic acid 3-sulfate; Hyocholic acid-24glucuronide, HCA-24G; Hyocholic acid-6glucuronide, HCA-6G; Hyodeoxycholic acid-24glucuronide, HDCA-24G; Hyodeoxycholic acid-6glucuronide, HDCA-6G; Hyocholic acid; gamma-Muricholate; Isochenodeoxycholic acid; 3beta,7alpha-Dihydroxy-5beta-cholanic acid; Isochenodeoxycholic acid; 3beta,7alpha,12alpha-Trihydroxy-5beta-cholanic acid; Lithocholic acid-24glucuronide, CDCA-24G; Lithocholic acid-3glucuronide, CDCA-3G; Lithocholic acid 3-sulfate; Taurocholic acid 3-sulfate; Taurochenodeoxycholic acid 3-sulfate; Taurodeoxycholic acid 3-sulfate; Taurohyocholic acid; N-(3alpha,6alpha,7alpha-Trihydroxy-5beta-cholan-24-oyl)taurine; Tauroursodeoxycholic acid 3-sulfate; Ursocholic acid; 3alpha,7beta,12alpha-Trihydroxy-5beta-cholan-24-oic acid; 3alpha,7beta,12alpha-Trihydroxy-5beta-cholanic acid; 7beta-Hydroxyisocholic acid; 7-Epicholic acid; Ursodeoxycholic acid 3-sulfate; 1'-OH-midazolam; 2-hydroxy-atorvastatin-acid / ortho-hydroxy-atorvastatin acid; 2-hydroxy-atorvastatin-lactone / ortho-hydroxy-atorvastatin lactone; 3'-S-hydroxy-pravastatin; 3'-S-hydroxy-pravastatin-tetranor; 3-alpha-iso-pravastatin; 4-hydroxy-atorvastatin-acid / para-hydroxy-atorvastatin acid; 4-hydroxy-atorvastatin-lactone / para-hydroxy-atorvastatin lactone; 4-OH-midazolam; 3-keto-5,6,-dihydroxy-pravastatin; 5,6-epoxy-3-alpha-iso-pravastatin; 6-epipravastatin; 6'-exomethylene-lovastatin-acid form; 7-hydroxy-3-alpha-iso-pravastatin; acetaminophen/paracetamol; Acetaminophen glucuronide; acetaminophen-glutathione-conjugate; allopurinol; atorvastatin-acid; atorvastatin-lactone; S-carboxy ibuprofen; cerivastatin; cerivastatin-M1; cerivastatin-M23; cerivastatin-M24; cyclosporine; desacyl dehydro-pravastatin; fluvastatin; ibuprofen-R; 3'-hydroxy-iso-delta-4',5'-hydroxy acid form of lovastatin; Losartan; lovastatin lactone form; Midazolam; acetaminophen-mercapturate-conjugate/N-acetyl-cysteine-acetaminophen; pitavastatin; pravastatin; pravastatin glucuronide; rosuvastatin; simvastatin lactone form; simvastatin dihydroxy acid form; sulphate-conjugate-acetaminophen.

Boundary reactions, extracellular, leaves the system: Tacrolimus; triol metabolite of pravastatin; TAG-chylomicron pool; 1,2-diacylglycerol-chylomicron pool; fatty acid-chylomicron pool; 1-acylglycerol-chylomicron pool; 1-acylglycerol-VLDL pool; (10Z)-heptadecenoic acid; (11Z,14Z)-eicosadienoic acid; (11Z,14Z,17Z)-eicosatrienoic acid; (13Z)-eicosenoic acid; (13Z)-octadecenoic acid; (13Z,16Z)-docosadienoic acid; (7Z)-octadecenoic acid; (7Z)-tetradecenoic acid; 10,13,16,19-docosatetraenoic acid; 10,13,16-docosatriynoic acid; 12,15,18,21-tetracosatetraenoic acid; 13,16,19-docosatrienoic acid; 7-palmitoleic acid; 8,11-eicosadienoic acid; 9-eicosenoic acid; 9-heptadecylenic acid; cis-cetoleic acid; henicosanoic acid; mead acid; nonadecylic acid; physeteric acid; tricosanoic acid; tridecylic acid; ximenic acid; bile-PC pool; carbonate; maltoheptaose; maltohexaose; maltopentaose; maltotetraose; guanidine; metformin; fatty acid-LD-PE pool.